# Arginine biosynthesis - Corynebacterium ulcerans 210931
KEGG pathway cuq00220
Organism: Corynebacterium ulcerans 210931 (Prokaryotes > Bacteria > Actinomycetota > Corynebacterium)
Derived from the reference map by orthology, which does not show that the pathway is active here.
Class: Metabolism > Amino acid metabolism

Ornithine biosynthesis, glutamate => ornithine (module M00028, complete in this genome)
1) L-Glutamate => N-Acetyl-L-glutamate. Acetyl-CoA + L-Glutamate <=> CoA + N-Acetyl-L-glutamate (R00259, EC 2.3.1.1). Catalysed by glutamate N-acetyltransferase / amino-acid N-acetyltransferase: argJ (Cul210931_1011); N-acetylglutamate synthase: Cul210931_1974.
2) N-Acetyl-L-glutamate => N-Acetyl-L-glutamate 5-phosphate. ATP + N-Acetyl-L-glutamate <=> ADP + N-Acetyl-L-glutamate 5-phosphate (R02649, EC 2.7.2.8). Catalysed by acetylglutamate kinase: argB (Cul210931_1012).
3) N-Acetyl-L-glutamate 5-phosphate => N-Acetyl-L-glutamate 5-semialdehyde. N-Acetyl-L-glutamate 5-semialdehyde + Orthophosphate + NADP+ <=> N-Acetyl-L-glutamate 5-phosphate + NADPH + H+ (R03443, EC 1.2.1.38). Catalysed by N-acetyl-gamma-glutamyl-phosphate reductase: argC (Cul210931_1010).
4) N-Acetyl-L-glutamate 5-semialdehyde => N-Acetylornithine. N-Acetylornithine + 2-Oxoglutarate <=> N-Acetyl-L-glutamate 5-semialdehyde + L-Glutamate (R02283, EC 2.6.1.11). Catalysed by acetylornithine/N-succinyldiaminopimelate aminotransferase: argD (Cul210931_1013).
5) N-Acetylornithine <=> L-Ornithine. N-Acetylornithine + L-Glutamate <=> L-Ornithine + N-Acetyl-L-glutamate (R02282, EC 2.3.1.35). Catalysed by glutamate N-acetyltransferase / amino-acid N-acetyltransferase: argJ.

Arginine biosynthesis, ornithine => arginine (module M00844, complete in this genome)
1) Carbamoyl phosphate + L-Ornithine => L-Citrulline. Carbamoyl phosphate + L-Ornithine <=> Orthophosphate + L-Citrulline (R01398, EC 2.1.3.3). Catalysed by ornithine carbamoyltransferase: argF (Cul210931_1014).
2) L-Citrulline + L-Aspartate => N-(L-Arginino)succinate. ATP + L-Citrulline + L-Aspartate <=> AMP + Diphosphate + N-(L-Arginino)succinate (R01954, EC 6.3.4.5). Catalysed by argininosuccinate synthase: argG (Cul210931_1016).
3) N-(L-Arginino)succinate => L-Arginine + Fumarate. N-(L-Arginino)succinate <=> Fumarate + L-Arginine (R01086, EC 4.3.2.1). Catalysed by argininosuccinate lyase: argH (Cul210931_1017).

Ornithine-ammonia cycle (module M00978, partly present)
1) Ammonia => L-Glutamine. ATP + L-Glutamate + Ammonia <=> ADP + Orthophosphate + L-Glutamine (R00253, EC 6.3.1.2). Catalysed by glutamine synthetase: glnA1 (Cul210931_1524), glnA2 (Cul210931_1539).
2) L-Glutamine => Carbamoyl phosphate. 2 ATP + L-Glutamine + HCO3- + H2O <=> 2 ADP + Orthophosphate + L-Glutamate + Carbamoyl phosphate (R00575, EC 6.3.5.5). Catalysed by carbamoyl-phosphate synthase large subunit: carB (Cul210931_1194); carbamoyl-phosphate synthase small subunit: carA (Cul210931_1195).
3) Carbamoyl phosphate => L-Citrulline. Reaction R01398 (argF), as in step 1 of module M00844.
4) L-Citrulline => N-(L-Arginino)succinate. Reaction R01954 (argG), as in step 2 of module M00844.
5) N-(L-Arginino)succinate => L-Arginine. Reaction R01086 (argH), as in step 3 of module M00844.
6) L-Arginine => CO2 + Ammonia. Reaction R13308. No gene is listed for this step.

Further reactions
* L-Glutamate <=> Ammonia. L-Glutamate + NADP+ + H2O <=> 2-Oxoglutarate + Ammonia + NADPH + H+ (R00248, EC 1.4.1.4). Catalysed by glutamate dehydrogenase (NADP+): gdh (Cul210931_1416).
* L-Glutamine => Ammonia. L-Glutamine + H2O <=> L-Glutamate + Ammonia (R00256, EC 3.5.1.2, 6.3.5.5). Catalysed by carbamoyl-phosphate synthase large subunit: carB; carbamoyl-phosphate synthase small subunit: carA; phosphoribosylformylglycinamidine synthase subunit PurQ / glutaminase: purQ (Cul210931_1813).
* Urea => Ammonia + HCO3-. Urea + 2 H2O <=> HCO3- + 2 Ammonia (R13420, EC 3.5.1.5). Catalysed by urease subunit alpha: ureC (Cul210931_2080); urease subunit beta: ureB (Cul210931_2081); urease subunit gamma: ureA (Cul210931_2082).
* 2-Oxoglutarate => L-Glutamate. L-Alanine + 2-Oxoglutarate <=> Pyruvate + L-Glutamate (R00258, EC 2.6.1.2). Catalysed by alanine-synthesizing transaminase: aspC (Cul210931_2084).

Modules complete in this genome
* Ornithine biosynthesis, glutamate => ornithine (M00028)
* Arginine biosynthesis, ornithine => arginine (M00844)
